Pentose phosphate pathway in an organism or community that the file does not name
Subsystem of AAA028A23_SEED_model (joshamilton/Hamilton_acI_2017), a genome-scale metabolic model of an organism or community that the file does not name. It holds 8 reactions and 7 genes.
The model file names no subsystems; reactions are grouped by the subsystem or pathway that their identifiers have in BiGG, VMH, KEGG or MetaCyc, so a group may be only a fragment of its pathway.

- D-Ribose + ATP <-> ADP + ribose-5-phosphate in the cytosol_0. ATP:D-ribose 5-phosphotransferase (EC 2.7.1.15), encoded by AAA028A23_CDS_978.
- Sedoheptulose7-phosphate + Glyceraldehyde3-phosphate <-> D-Xylulose5-phosphate + ribose-5-phosphate in the cytosol_0. Sedoheptulose-7-phosphate:D-glyceraldehyde-3-phosphate (EC 2.2.1.1), encoded by AAA028A23_CDS_1400.
- ATP + ribose-5-phosphate <-> AMP + PRPP in the cytosol_0. ATP:D-ribose-5-phosphate pyrophosphotransferase (EC 2.7.6.1), encoded by AAA028A23_CDS_270.
- ribose-5-phosphate <-> D-Ribulose5-phosphate in the cytosol_0. D-Ribose-5-phosphate ketol-isomerase (EC 5.3.1.6), encoded by AAA028A23_CDS_1353.
- D-Ribulose5-phosphate <-> D-Xylulose5-phosphate in the cytosol_0. D-Ribulose-5-phosphate 3-epimerase (EC 5.1.3.1), encoded by AAA028A23_CDS_880.
- deoxyribose-5-phosphate + ADP <-> ATP + Thyminose in the cytosol_0. Deoxyribokinase (EC 2.7.1.15), encoded by AAA028A23_CDS_978.
- deoxyribose-5-phosphate <-> Glyceraldehyde3-phosphate + Acetaldehyde in the cytosol_0. 2-Deoxy-D-ribose-5-phosphate acetaldehyde-lyase (EC 4.1.2.4), encoded by AAA028A23_CDS_1010.
- Sedoheptulose7-phosphate + Glyceraldehyde3-phosphate <-> D-Erythrose4-phosphate + D-fructose-6-phosphate in the cytosol_0. Sedoheptulose-7-phosphate:D-glyceraldehyde-3-phosphate (EC 2.2.1.2), encoded by AAA028A23_CDS_1399.

Genes: AAA028A23_CDS_1400, AAA028A23_CDS_1399, AAA028A23_CDS_880, AAA028A23_CDS_978, AAA028A23_CDS_270, AAA028A23_CDS_1353, AAA028A23_CDS_1010